Organism: Saccharomyces cerevisiae
Category: Metabolite Pathway / Metabolic

Description:
The biosynthesis of cardiolipin (CL) begins in the endoplasmic reticulum. Glycerone phosphate interacts with an NADPH resulting in the release of NADP and glycerol 3-phosphate. Glycerol 3-phosphate reacts with glycerol-3-phosphate O-acyltransferase resulting in the release of 1-acyl-sn-glycerol 3-phosphate (lysophosphatidic acid or LysoPA). The resulting compound reacts with an acyl-CoA via lysophosphatidate acyltransferase, resulting in the release of a phosphatidic acid (PA or 1,2-diacyl-sn-glycerol 3-phosphate). Phosphatidic acid is transported to the mitochondrial outer membrane. Once in, it gets transported into the mitochondrial inner membrane. The phosphatidic acid reacts with cytidine triphosphate through a phosphatidate cytidyltransferase resulting in the release of a CDP-diacylglycerol (CDP-DG). The resulting compound reacts with a glycerol 3-phosphate through a CDP-diacylglycerol-glycerol-3-phosphate 3-phosphatidyltransferase resulting in the release of cytidine monophosphate and phosphatidylglycerophosphate (PGP). PGP reacts with phosphatidylglycerophosphatase GEP4 resulting in the release of phosphatidylglycerol (PG). PG reacts with a CDP-DG through a cardiolipin synthase resulting in the release of CL and cytidine monophosphate. Cardiolipin remodelling begins with the removal of an acyl chain to form 1-monolysocardiolipin (1-MLCL) via the lipase Cld1p. This is followed by the enzyme Taz1p transferring an acyl chain from a phospholipid (e.g. phosphatidylcholine) to reform cardiolipin.

Proteins:
Glycerol-3-phosphate O-acyltransferase 2 (GPT2, P36148); Glycerol-3-phosphate O-acyltransferase 1 (SCT1, P32784); acyl-CoA:lyso-phospholipid acyltransferase (ALE1, Q08548); Probable 1-acyl-sn-glycerol-3-phosphate acyltransferase (SLC1, P33333); Lipase 4 (TGL4, P36165); Lysophosphatidic acid:oleoyl-CoA acyltransferase 1 (LOA1, Q06508); Lipase 5 (TGL5, Q12043); CDP-diacylglycerol--glycerol-3-phosphate 3-phosphatidyltransferase (PGS1, P25578); Phosphatidate cytidylyltransferase, mitochondrial (TAM41, P53230); Phosphatidylglycerophosphatase GEP4, mitochondrial (GEP4, P38812); Protein UPS1, mitochondrial (UPS1, Q05776); Mitochondrial distribution and morphology protein 34 (MDM34, P53083); Phosphatidate cytidylyltransferase (CDS1, P38221); Mitochondrial distribution and morphology protein 35 (MDM35, O60200); Maintenance of mitochondrial morphology protein 1 (MMM1, P41800); Mitochondrial distribution and morphology protein 10 (MDM10, P18409); Mitochondrial distribution and morphology protein 12 (MDM12, Q92328); Cardiolipin synthase (CMP-forming) (CRD1, Q07560); lipase Cldp1 (CENPK1137D_3078, N1P9W4); transacylase Taz1p (CENPK1137D_1833, N1NWI7)

Metabolites:
(2E)-Hexadecenoyl-CoA; 1-MLCL(0:0/12:0/15:0/15:0); 1-palmitoylglycerol 3-phosphate; 2-MLCL(12:0/15:0/15:0/0:0); CDP-DG(12:0/15:0); CDP-DG(15:0/22:1(9Z)); CL(12:0/15:0/15:0/22:1(9Z)); Coenzyme A; Cytidine monophosphate; Cytidine triphosphate; Glycerol 3-phosphate; Glycerone phosphate; Hydrogen Ion; NADP; NADPH; PA(12:0/15:0); PG(16:0/16:0); PGP(16:0/16:0); Palmityl-CoA; Phosphate; Pyrophosphate; Water

Reactions and transport:
1. Hydrogen Ion + Glycerone phosphate + NADPH => NADP + Glycerol 3-phosphate
2. (2E)-Hexadecenoyl-CoA + Glycerol 3-phosphate => Coenzyme A + 1-palmitoylglycerol 3-phosphate; catalysed by Glycerol-3-phosphate O-acyltransferase (GPT2, SCT1)
3. Palmityl-CoA + 1-palmitoylglycerol 3-phosphate => Coenzyme A + PA(12:0/15:0); catalysed by oleoyl-CoA: lysophosphatidate acyltransferase (LOA1, ALE1, TGL4, SLC1, TGL5)
4. Transport: PA(12:0/15:0) [Mitochondrial Outer Membrane] => PA(12:0/15:0) [Inner Membrane]; transporter: Ups1/Mdm35p heterodimer (UPS1, MDM35)
5. Transport: PA(12:0/15:0) [Endoplasmic Reticulum] => PA(12:0/15:0) [Mitochondrial Outer Membrane]; transporter: ERMES COMPLEX (MMM1, MDM12, MDM10, MDM34)
6. Cytidine triphosphate + Hydrogen Ion + PA(12:0/15:0) => CDP-DG(12:0/15:0) + Pyrophosphate; catalysed by Phosphatidate cytidylyltransferase (CDS1, TAM41); EC 2.7.7.41
7. CDP-DG(12:0/15:0) + Glycerol 3-phosphate => Cytidine monophosphate + PGP(16:0/16:0) + Hydrogen Ion; catalysed by CDP-diacylglycerol--glycerol-3-phosphate 3-phosphatidyltransferase (PGS1); EC 2.7.8.5
8. Water + PGP(16:0/16:0) => PG(16:0/16:0) + Phosphate; catalysed by Phosphatidylglycerophosphatase GEP4, mitochondrial (GEP4); EC 3.1.3.27
9. PG(16:0/16:0) + CDP-DG(15:0/22:1(9Z)) => Cytidine monophosphate + CL(12:0/15:0/15:0/22:1(9Z)) + Hydrogen Ion; catalysed by Cardiolipin synthase (CMP-forming) (CRD1); EC 2.7.8.41
10. CL(12:0/15:0/15:0/22:1(9Z)) => CL(12:0/15:0/15:0/22:1(9Z)) (the change is not specified)
11. CL(12:0/15:0/15:0/22:1(9Z)) => 1-MLCL(0:0/12:0/15:0/15:0); catalysed by lipase Cldp1 (CENPK1137D_3078)
12. 1-MLCL(0:0/12:0/15:0/15:0) => 2-MLCL(12:0/15:0/15:0/0:0)
13. 2-MLCL(12:0/15:0/15:0/0:0) => 2-MLCL(12:0/15:0/15:0/0:0) (the change is not specified)
14. 2-MLCL(12:0/15:0/15:0/0:0) => CL(12:0/15:0/15:0/22:1(9Z)); catalysed by transacylase Taz1p (CENPK1137D_1833)

References:
PMID 8196651, PMID 7961476, PMID 15210723, PMID 7476212, PMID 8789261, PMID 9169874, PMID 11544256, PMID 8196765, PMID 24374639, PMID 7608137, PMID 1332308, PMID 8972579, PMID 8203164

Pathway: Cardiolipin Biosynthesis CL(12:0/15:0/15:0/22:1(9Z)) (SMP0006013, PW006811)